One subsystem of Anaerotruncus_sp__G3(2012)_SEED_model (LuisSoares/MMinte), a genome-scale metabolic model of Anaerotruncus sp. G3(2012): 9 reactions and 15 genes.
The model file names no subsystems; reactions are grouped by the subsystem or pathway that their identifiers have in BiGG, VMH, KEGG or MetaCyc, so a group may be only a fragment of its pathway.

1. 2,3-Dihydroxy-3-methylbutanoate hydro-lyase, EC 4.2.1.9
   2,3-Dihydroxy-isovalerate → H2O + 3-Methyl-2-oxobutanoate  (cytosol_0)
   Genes: RefSeq.1235835.3.ASTA01000064.CDS.34376.36082.rev or fig|1235835.3.peg.2421

2. 5 10 Methylenetetrahydrofolate 3 methyl 2 oxobutanoate hydroxymethyltransferase, EC 2.1.2.11
   H2O + 3-Methyl-2-oxobutanoate + 5-10-Methylenetetrahydrofolate ⇌ Tetrahydrofolate + 2-Dehydropantoate  (cytosol_0)
   Genes: fig|1235835.3.peg.1510

3. CoA:apo-[acyl-carrier-protein] pantetheinephosphotransferase, EC 2.7.8.-, 2.7.8.7
   CoA + apo-ACP ⇌ Adenosine 3-5-bisphosphate + ACP  (cytosol_0)
   Genes: RefSeq.1235835.3.ASTA01000035.CDS.17155.19785.rev or fig|1235835.3.peg.1792 or fig|1235835.3.peg.1760 or RefSeq.1235835.3.ASTA01000036.CDS.6543.9173.rev

4. ATP:pantothenate 4'-phosphotransferase, EC 2.7.1.33
   ATP + PAN ⇌ ADP + H+ + 4-phosphopantothenate  (cytosol_0)
   Genes: fig|1235835.3.peg.971 or fig|1235835.3.peg.1060

5. 4 Phosphopantothenate L cysteine ligase, EC 6.3.2.5
   CTP + L-Cysteine + 4-phosphopantothenate → PPi + CMP + 2 H+ + (R)-4'-Phosphopantothenoyl-L-cysteine  (cytosol_0)
   Genes: fig|1235835.3.peg.1181

6. N-[(R)-4'-Phosphopantothenoyl]-L-cysteine carboxy-lyase, EC 4.1.1.36
   H+ + (R)-4'-Phosphopantothenoyl-L-cysteine → CO2 + Phosphopantetheine  (cytosol_0)
   Genes: fig|1235835.3.peg.1181 and fig|1235835.3.peg.1181

7. ATP:pantetheine-4'-phosphate adenylyltransferase, EC 2.7.7.3
   ATP + Phosphopantetheine ⇌ PPi + Dephospho-CoA  (cytosol_0)
   Genes: fig|1235835.3.peg.187 or (fig|1235835.3.peg.278 or RefSeq.1235835.3.ASTA01000006.CDS.43835.44614.rev)

8. ATP:dephospho-CoA 3'-phosphotransferase, EC 2.7.1.24
   ATP + Dephospho-CoA → ADP + CoA + H+  (cytosol_0)
   Genes: RefSeq.1235835.3.ASTA01000004.CDS.10408.11196.fwd or fig|1235835.3.peg.168

9. 4 Phosphopantothenate L cysteine ligase, EC 6.3.2.5, 6.3.2.51
   ATP + L-Cysteine + 4-phosphopantothenate → PPi + AMP + 2 H+ + (R)-4'-Phosphopantothenoyl-L-cysteine  (cytosol_0)
   Genes: fig|1235835.3.peg.1181

Genes: fig|1235835.3.peg.1181, RefSeq.1235835.3.ASTA01000064.CDS.34376.36082.rev, fig|1235835.3.peg.2421, RefSeq.1235835.3.ASTA01000004.CDS.10408.11196.fwd, fig|1235835.3.peg.168, fig|1235835.3.peg.187, fig|1235835.3.peg.278, RefSeq.1235835.3.ASTA01000006.CDS.43835.44614.rev, RefSeq.1235835.3.ASTA01000035.CDS.17155.19785.rev, fig|1235835.3.peg.1792, fig|1235835.3.peg.1760, RefSeq.1235835.3.ASTA01000036.CDS.6543.9173.rev, fig|1235835.3.peg.971, fig|1235835.3.peg.1060, fig|1235835.3.peg.1510

Subsystem: Pantothenate and CoA biosynthesis